JX_bin_31_pep (JianfengLiu1/Biohydrogen_GEMs_iMeta): ATP-driven transport
Organism: an organism or community that the file does not name
10 reactions and 8 genes.
The model file names no subsystems; reactions are grouped by the subsystem or pathway that their identifiers have in BiGG, VMH, KEGG or MetaCyc, so a group may be only a fragment of its pathway.

1. L-arginine transport via ABC system (ARGabc), EC 3.6.3.21
   L-Arginine [extracellular space] + ATP [cytosol] + H2O [cytosol] => ADP [cytosol] + L-Arginine [cytosol] + H+ [cytosol] + Phosphate [cytosol]
   Genes: JX_bin_31_GM000156 or JX_bin_31_GM000971

2. L-asparagine transport via ABC system (ASNabc)
   L-Asparagine [extracellular space] + ATP [cytosol] + H2O [cytosol] => ADP [cytosol] + L-Asparagine [cytosol] + H+ [cytosol] + Phosphate [cytosol]
   Genes: JX_bin_31_GM000156 or JX_bin_31_GM000971

3. Glycine transport via ABC system (GLYabc)
   ATP [cytosol] + Glycine [extracellular space] + H2O [cytosol] => ADP [cytosol] + Glycine [cytosol] + H+ [cytosol] + Phosphate [cytosol]
   Genes: JX_bin_31_GM000156 or JX_bin_31_GM000971

4. L-lysine transport via ABC system (LYSabc), EC 3.6.3.21
   ATP [cytosol] + H2O [cytosol] + L-Lysine [extracellular space] => ADP [cytosol] + H+ [cytosol] + L-Lysine [cytosol] + Phosphate [cytosol]
   Genes: JX_bin_31_GM000156 or JX_bin_31_GM000971

5. NAabc
   ATP [cytosol] + H2O [cytosol] + Sodium [extracellular space] => ADP [cytosol] + H+ [cytosol] + Sodium [cytosol] + Phosphate [cytosol]
   Genes: JX_bin_31_GM001243

6. PHEabc
   ATP [cytosol] + H2O [cytosol] + L-Phenylalanine [extracellular space] => ADP [cytosol] + H+ [cytosol] + L-Phenylalanine [cytosol] + Phosphate [cytosol]
   Genes: JX_bin_31_GM000156 or JX_bin_31_GM000971

7. L-serine transport via ABC system (SERabc)
   ATP [cytosol] + H2O [cytosol] + L-Serine [extracellular space] => ADP [cytosol] + H+ [cytosol] + Phosphate [cytosol] + L-Serine [cytosol]
   Genes: JX_bin_31_GM000156 or JX_bin_31_GM000971

8. L-threonine transport via ABC system (THRabc)
   ATP [cytosol] + H2O [cytosol] + L-Threonine [extracellular space] => ADP [cytosol] + H+ [cytosol] + Phosphate [cytosol] + L-Threonine [cytosol]
   Genes: JX_bin_31_GM000156 or JX_bin_31_GM000971 or (JX_bin_31_GM001619 and JX_bin_31_GM001620 and JX_bin_31_GM001621 and JX_bin_31_GM001622 and JX_bin_31_GM001623)

9. TRPabc
   ATP [cytosol] + H2O [cytosol] + L-Tryptophan [extracellular space] => ADP [cytosol] + H+ [cytosol] + Phosphate [cytosol] + L-Tryptophan [cytosol]
   Genes: JX_bin_31_GM000156 or JX_bin_31_GM000971

10. TYRabc
   ATP [cytosol] + H2O [cytosol] + L-Tyrosine [extracellular space] => ADP [cytosol] + H+ [cytosol] + Phosphate [cytosol] + L-Tyrosine [cytosol]
   Genes: JX_bin_31_GM000156 or JX_bin_31_GM000971

Genes: JX_bin_31_GM000156, JX_bin_31_GM000971, JX_bin_31_GM001243, JX_bin_31_GM001619, JX_bin_31_GM001620, JX_bin_31_GM001621, JX_bin_31_GM001622, JX_bin_31_GM001623